Histidine metabolism in Escherichia coli P0299917 2
Subsystem of AGORA2 Escherichia coli P0299917 2, a genome-scale metabolic model of Escherichia coli P0299917 2, version 2.01. It holds 12 reactions and 9 genes.

reaction | equation | compartment | EC | gene rule | PMID
ATPPRT: ATP phosphoribosyltransferase | ATP + 5-Phospho-alpha-D-ribose 1-diphosphate -> Diphosphate + 1-(5-Phosphoribosyl)-ATP | cytosol | 2.4.2.17 | 1116048.3.2378_1.peg | -
PRATPP: phosphoribosyl-ATP pyrophosphatase | H2O + 1-(5-Phosphoribosyl)-ATP -> H+ + Diphosphate + 1-(5-Phosphoribosyl)-AMP | cytosol | 3.6.1.31 | 1116048.3.2385_5_4.peg | -
PRAMPC: phosphoribosyl-AMP cyclohydrolase | H2O + 1-(5-Phosphoribosyl)-AMP -> 1-(5-Phosphoribosyl)-5-[(5-phosphoribosylamino)methylideneamino]imidazole-4-carboxamide | cytosol | 3.5.4.19 | 1116048.3.2385_5_4.peg | -
PRMICI: 1-(5-phosphoribosyl)-5-[(5-phosphoribosylamino)methylideneamino)imidazole-4-carboxamide isomerase | 1-(5-Phosphoribosyl)-5-[(5-phosphoribosylamino)methylideneamino]imidazole-4-carboxamide <-> 5-[(5-phospho-1-deoxyribulos-1-ylamino)methylideneamino]-1-(5-phosphoribosyl)imidazole-4-carboxamide | cytosol | 5.3.1.16 | 1116048.3.2383_6.peg | -
IG3PS: Imidazole-glycerol-3-phosphate synthase | L-glutamine + 5-[(5-phospho-1-deoxyribulos-1-ylamino)methylideneamino]-1-(5-phosphoribosyl)imidazole-4-carboxamide -> 5-Amino-1-(5-Phospho-D-ribosyl)imidazole-4-carboxamide + D-erythro-1-(Imidazol-4-yl)glycerol 3-phosphate + L-glutamate + H+ | cytosol | 2.4.2.- | 1116048.3.2382_7.peg | -
IGPDH: imidazoleglycerol-phosphate dehydratase | D-erythro-1-(Imidazol-4-yl)glycerol 3-phosphate -> H2O + 3-(Imidazol-4-yl)-2-oxopropyl phosphate | cytosol | 4.2.1.19 | 1116048.3.2381_11_8.peg | -
HSTPTr: Histidinol-phosphate aminotransferase (EC 2.6.1.9) | 2-Oxoglutarate + L-Histidinol phosphate <-> L-glutamate + 3-(Imidazol-4-yl)-2-oxopropyl phosphate | cytosol | 2.6.1.9 | 1116048.3.2380_9.peg | -
HISTP: histidinol-phosphatase | H2O + L-Histidinol phosphate -> L-Histidinol + phosphate | cytosol | 3.1.3.15 | 1116048.3.2381_11_8.peg | -
HISTD: histidinol dehydrogenase | H2O + L-Histidinol + 2 NAD+ -> 3 H+ + L-histidine + 2 NADH | cytosol | 1.1.1.23 | 1116048.3.2379_15.peg | -
HISTDOX: L-histidinol:NAD+ oxidoreductase | L-Histidinol + NAD+ <-> H+ + L-Histidinal + NADH | cytosol | - | ECP02999172_RS12175 | -
HISTLOX: L-histidinal:NAD+ oxidoreductase | H2O + L-Histidinal + NAD+ -> 2 H+ + L-histidine + NADH | cytosol | - | ECP02999172_RS12175 | -
INHINDH: iad[c] amidohydrolase | H2O + Indole-3-acetamide -> indole-3-acetate + Ammonium | cytosol | 3.5.1.4 | ECP02999172_RS01235 | -